Lysine degradation in Acholeplasma laidlawii PG-8A
Subsystem of KBase model GCF_000018785.1, a genome-scale metabolic model of Acholeplasma laidlawii PG-8A. It holds 3 reactions and 2 genes.
The model file names no subsystems; reactions are grouped by the subsystem or pathway that their identifiers have in BiGG, VMH, KEGG or MetaCyc, so a group may be only a fragment of its pathway.

reaction | equation | compartment | EC | gene rule | PMID
L-lysine carboxy-lyase (cadaverine-forming) | L-Lysine + H+ => CO2 + Cadaverine | cytosol | 4.1.1.18 | ACL_RS06520 | -
6-Amino-2-oxohexanoate cyclation | 2-Oxo-6-aminocaproate => H2O + H+ + delta1-Piperideine-2-carboxylate | cytosol | - | - | -
Butanoyl-CoA:(acceptor) 2,3-oxidoreductase | NADH + H+ + Crotonyl-CoA => NAD + Butyryl-CoA | cytosol | 1.3.1.44, 1.3.8.1 | ACL_RS05485 | -